# Sulfur cycle - Tinamus guttatus (white-throated tinamou)
KEGG pathway tgt01320
Organism: Tinamus guttatus (white-throated tinamou) (Eukaryotes > Animals > Birds > Palaeognathae)
Derived from the reference map by orthology, which does not show that the pathway is active here.
Only part of this genome's gene assignments is listed here.
Class: Pathway map

## Reactions
- Sulfate => Adenylyl sulfate. ATP + Sulfate <=> Diphosphate + Adenylyl sulfate (R00529, EC 2.7.7.4). Catalysed by 3'-phosphoadenosine 5'-phosphosulfate synthase: PAPSS2 (104573664), PAPSS1 (104578549).
- Adenylyl sulfate => 3'-Phosphoadenylyl sulfate. ATP + Adenylyl sulfate <=> ADP + 3'-Phosphoadenylyl sulfate (R00509, EC 2.7.1.25). Catalysed by 3'-phosphoadenosine 5'-phosphosulfate synthase: PAPSS2, PAPSS1.
